Roseibacterium-elongatum (paromita98/RECONSTRUCTION-OF-GENOME-SCALE-METABOLIC-MODEL): acyl-[acyl-carrier protein] thioesterase pathway
Organism: Roseicyclus elongatus
6 reactions and 2 genes.

- H2O + Dodecanoyl-ACP → H+ + ACP + ddca in the cytosol. Dodecanoyl-[acyl-carrier-protein] hydrolase (EC 3.1.2.21), encoded by NZ_CP004372_1_597142_594761 or NZ_CP004372_1_613768_611693. KEGG R04014; MetaNetX MNXR108591.
- H2O + Decanoyl-ACP → H+ + ACP + Decanoate in the cytosol. fatty-acyl-ACP hydrolase (EC 3.1.2.14), no gene assigned. KEGG R08158; MetaNetX MNXR111735.
- H2O + Myristoyl-ACP → H+ + ACP + Myristic acid in the cytosol. fatty-acyl-ACP hydrolase (EC 3.1.2.14), no gene assigned. KEGG R08159; MetaNetX MNXR111736.
- H2O + Octanoyl-ACP → H+ + ACP + octanoate in the cytosol. fatty-acyl-ACP hydrolase (EC 3.1.2.14), no gene assigned. KEGG R08157; MetaNetX MNXR111734.
- H2O + Octadecanoyl-ACP → H+ + ACP + ocdca in the cytosol. fatty-acyl-ACP hydrolase (EC 3.1.2.14), no gene assigned.
- H2O + Stearoyl-[acyl-carrier protein] → H+ + ACP + ocdca in the cytosol. RXN-9548 (EC 3.1.2.14), no gene assigned.